NAD and NADP cofactor biosynthesis global in Flavobacterium johnsoniae UW101
Subsystem of Flavobacterium_johnsonia_johnsoniae_UW101_SEED_model (yw595/SEED), a genome-scale metabolic model of Flavobacterium johnsoniae UW101. It holds 14 reactions and 13 genes.

- NADPH + O2 + H+ + L-Kynurenine => H2O + NADP + 3-Hydroxy-L-kynurenine in the cytosol. L-Kynurenine,NADPH:oxygen oxidoreductase (3-hydroxylating) (EC 1.14.13.9), encoded by peg.492.
- H2O + 3-Hydroxy-L-kynurenine => L-Alanine + H+ + 3-Hydroxyanthranilate in the cytosol. 3-Hydroxy-L-kynurenine hydrolase (EC 3.7.1.3), encoded by peg.503.
- O2 + 3-Hydroxyanthranilate => H+ + 2-Amino-3-carboxymuconate semialdehyde in the cytosol. 3-Hydroxyanthranilate:oxygen 3,4-oxidoreductase (decyclizing) (EC 1.13.11.6), encoded by peg.1215.
- 2-Amino-3-carboxymuconate semialdehyde => H2O + Quinolinate in the cytosol. rxn02989, encoded by peg.1215.
- 2 H+ + PRPP + Quinolinate => CO2 + PPi + Nicotinate ribonucleotide in the cytosol. Nicotinate-nucleotide:pyrophosphate phosphoribosyltransferase (EC 2.4.2.19), encoded by peg.3464.
- PPi + Nicotinate ribonucleotide <=> H+ + PRPP + Niacin in the cytosol. Nicotinate D-ribonucleotide:pyrophosphate phosphoribosyltransferase (EC 2.4.2.11), encoded by peg.2461.
- PPi + Nicotinamide ribonucleotide <=> H+ + PRPP + Nicotinamide in the cytosol. Nicotinamide-nucleotide:pyrophosphate (EC 2.4.2.12), encoded by peg.742.
- ATP + Nicotinate ribonucleotide <=> PPi + Deamido-NAD in the cytosol. ATP:nicotinamide-nucleotide adenylyltransferase (EC 2.7.7.18), encoded by peg.741.
- ATP + NH3 + Deamido-NAD => NAD + PPi + AMP in the cytosol. Deamino-NAD+:ammonia ligase (AMP-forming) (EC 6.3.1.5, 6.3.5.1), encoded by peg.1786.
- H2O + ATP + L-Glutamine + Deamido-NAD => NAD + PPi + AMP + L-Glutamate in the cytosol. Deamido-NAD+:L-glutamine amido-ligase (AMP-forming) (EC 6.3.5.1), encoded by peg.1280.
- O2 + L-Aspartate => H2O2 + H+ + Iminoaspartate in the cytosol. L-aspartate oxidase (EC 1.4.3.16), encoded by peg.4026.
- Glycerone-phosphate + Iminoaspartate => 2 H2O + Phosphate + H+ + Quinolinate in the cytosol. quinolinate synthase (EC 2.5.1.72), encoded by peg.4025.
- ATP + NAD <=> NADP + ADP in the cytosol. ATP:NAD+ 2'-phosphotransferase (EC 2.7.1.23), encoded by peg.1687.
- O2 + L-Tryptophan => N-Formylkynurenine in the cytosol. L-tryptophan:oxygen 2,3-oxidoreductase (decyclizing) (EC 1.13.11.11), encoded by peg.728.